One subsystem of Gut microbiome atlas model msp_0904, a genome-scale metabolic model of Ruminococcaceae bacterium UBA5891 (metagenomic species pangenome msp_0904): 3 reactions.
The model file names no subsystems; reactions are grouped by the subsystem or pathway that their identifiers have in BiGG, VMH, KEGG or MetaCyc, so a group may be only a fragment of its pathway.

- H+ + 4-Carboxymuconolactone <-> CO2 + 3-oxoadipate-enol-lactone in the cytosol. 4-Carboxymuconolactone carboxy-lyase (EC 4.1.1.44), no gene assigned.
- H2O + 3-oxoadipate-enol-lactone -> H+ + 3-Oxoadipate in the cytosol. 4-Carboxymethylbut-3-en-4-olide enol-lactonohydrolase (EC 3.1.1.24), no gene assigned.
- NADH + H+ + 2-Oxocyclohexane-1-carbonyl-CoA -> NAD + 2-Hydroxycyclohexane-1-carboxyl-CoA in the cytosol. rxn03864 (EC 1.1.1.-), no gene assigned.

Subsystem: Benzoate degradation